# Ascorbate and aldarate metabolism - Escherichia coli O9 HS (commensal)
KEGG pathway ecx00053
Organism: Escherichia coli O9 HS (commensal) (Prokaryotes > Bacteria > Enterobacteria > Escherichia)
Derived from the reference map by orthology, which does not show that the pathway is active here.
Class: Metabolism > Carbohydrate metabolism

## Ascorbate degradation, ascorbate => D-xylulose-5P (module M00550, complete in this genome)
1) Ascorbate => L-Ascorbate 6-phosphate. Protein N(pi)-phospho-L-histidine + Ascorbate <=> Protein histidine + L-Ascorbate 6-phosphate (R07671, EC 2.7.1.194). Catalysed by ascorbate PTS system EIIA or EIIAB component: ulaC (EcHS_A4439); ascorbate PTS system EIIB component: ulaB (EcHS_A4438); ascorbate PTS system EIIC component: ulaA (EcHS_A4437).
2) L-Ascorbate 6-phosphate => 3-Dehydro-L-gulonate 6-phosphate. L-Ascorbate 6-phosphate + H2O <=> 3-Dehydro-L-gulonate 6-phosphate (R07677, EC 3.1.1.-). Catalysed by L-ascorbate 6-phosphate lactonase: EcHS_A4436.
3) 3-Dehydro-L-gulonate 6-phosphate => L-Xylulose 5-phosphate. 3-Dehydro-L-gulonate 6-phosphate + H+ <=> L-Xylulose 5-phosphate + CO2 (R07125, EC 4.1.1.85). Catalysed by 3-dehydro-L-gulonate-6-phosphate decarboxylase: EcHS_A4440, sgbH (EcHS_A3785).
4) L-Xylulose 5-phosphate => L-Ribulose 5-phosphate. L-Ribulose 5-phosphate <=> L-Xylulose 5-phosphate (R03244, EC 5.1.3.22). Catalysed by L-ribulose-5-phosphate 3-epimerase: ulaE (EcHS_A4441), EcHS_A3786.
5) L-Ribulose 5-phosphate <=> D-Xylulose 5-phosphate (R05850, EC 5.1.3.4). Catalysed by L-ribulose-5-phosphate 4-epimerase: ulaF (EcHS_A4442), araD (EcHS_A0065), sgbE (EcHS_A3787).

## Further reactions
UDP-glucose => UDP-glucuronate. UDP-glucose + H2O + 2 NAD+ <=> UDP-glucuronate + 2 NADH + 2 H+ (R00286, EC 1.1.1.22). Catalysed by UDPglucose 6-dehydrogenase: ugd (EcHS_A2178).
beta-D-Glucuronoside => D-Glucuronate. H2O + beta-D-Glucuronoside <=> D-Glucuronate + Alcohol (R01478, EC 3.2.1.31). Catalysed by beta-glucuronidase: uidA (EcHS_A1692).
D-Glucarate <=> 5-Dehydro-4-deoxy-D-glucarate. D-Glucarate <=> 5-Dehydro-4-deoxy-D-glucarate + H2O (R02752, EC 4.2.1.40). Catalysed by glucarate dehydratase: EcHS_A2931.
5-Dehydro-4-deoxy-D-glucarate <=> 2-Hydroxy-3-oxopropanoate + Pyruvate. 5-Dehydro-4-deoxy-D-glucarate <=> Pyruvate + 2-Hydroxy-3-oxopropanoate (R02754, EC 4.1.2.20). Catalysed by 2-dehydro-3-deoxyglucarate aldolase: garL (EcHS_A3315).
2-Hydroxy-3-oxopropanoate + Pyruvate <=> 2-Dehydro-3-deoxy-D-glucarate (R03277, EC 4.1.2.20). Catalysed by 2-dehydro-3-deoxyglucarate aldolase: garL.
D-Glucarate <=> 2-Dehydro-3-deoxy-D-glucarate. D-Glucarate <=> 2-Dehydro-3-deoxy-D-glucarate + H2O (R08056, EC 4.2.1.40). Catalysed by glucarate dehydratase: EcHS_A2931.
L-Galactonate => D-Tagaturonate. L-Galactonate + NAD+ <=> D-Tagaturonate + NADH + H+ (R12146, EC 1.1.1.414). Catalysed by L-galactonate 5-dehydrogenase: EcHS_A4590.
3-Dehydro-L-gulonate <=> (4R,5S)-4,5,6-Trihydroxy-2,3-dioxohexanoate. 3-Dehydro-L-gulonate + NAD+ <=> (4R,5S)-4,5,6-Trihydroxy-2,3-dioxohexanoate + NADH + H+ (R02637, EC 1.1.1.130). Catalysed by 3-dehydro-L-gulonate 2-dehydrogenase: dlgD (EcHS_A3779).
3-Dehydro-L-gulonate <=> (4R,5S)-4,5,6-Trihydroxy-2,3-dioxohexanoate. 3-Dehydro-L-gulonate + NADP+ <=> (4R,5S)-4,5,6-Trihydroxy-2,3-dioxohexanoate + NADPH + H+ (R02639, EC 1.1.1.130). Catalysed by 3-dehydro-L-gulonate 2-dehydrogenase: dlgD.
D-Galactarate <=> 5-Dehydro-4-deoxy-D-glucarate. D-Galactarate <=> 5-Dehydro-4-deoxy-D-glucarate + H2O (R05608, EC 4.2.1.42). Catalysed by galactarate dehydratase: garD (EcHS_A3318).
3-Dehydro-L-gulonate => 3-Dehydro-L-gulonate 6-phosphate. 3-Dehydro-L-gulonate + ATP <=> 3-Dehydro-L-gulonate 6-phosphate + ADP (R07127, EC 2.7.1.53). Catalysed by L-xylulokinase: lyx (EcHS_A3784).

## Modules complete in this genome
Ascorbate degradation, ascorbate => D-xylulose-5P (M00550)
